iHsaEC21 (MSBIDynamics/HMPV-Host-VBOF): Lysine degradation
Organism: an organism or community that the file does not name
12 reactions and 16 genes.
The model file names no subsystems; reactions are grouped by the subsystem or pathway that their identifiers have in BiGG, VMH, KEGG or MetaCyc, so a group may be only a fragment of its pathway.

reaction | equation | compartment | EC | gene rule | PMID
ALLYSINE-DEHYDROG-RXN | (S)-2-amino-6-oxohexanoate + H2O + NAD+ <=> L-2-aminoadipate + 2 H+ + NADH | CCO-CYTOSOL | 1.2.1.31 | AASDHPPT [HS14278] | -
1.2.1.31-RXN | (S)-2-amino-6-oxohexanoate + NAD(P)+ + H2O <=> L-2-aminoadipate + NAD(P)H + 2 H+ | CCO-CYTOSOL | 1.2.1.31 | AASDHPPT [HS14278] or ALDH7A1 [HS09157] | -
RXN-8166 | 1-piperideine-2-carboxylate + NAD(P)H + 2 H+ <=> L-pipecolate + NAD(P)+ | CCO-CYTOSOL | 1.5.1.1 | CRYM [HS02488] | -
1.2.1.47-RXN | H2O + 4-trimethylammoniobutanal + NAD+ <=> gamma-butyrobetaine + NADH + 2 H+ | CCO-CYTOSOL | 1.2.1.47 | ALDH9A1 [HS06992] | -
1.14.11.1-RXN | gamma-butyrobetaine + oxygen + 2-Oxoglutarate <=> CO2 + L-carnitine + 2 Succinate | CCO-CYTOSOL | 1.14.11.1 | BBOX1 [HS05246] | -
TRIMETHYLLYSINE-DIOXYGENASE-RXN | N6,N6,N6-trimethyl-L-lysine + oxygen + 2-Oxoglutarate <=> CO2 + 3-hydroxy-N6,N6,N6-trimethyl-L-lysine + Succinate | CCO-CYTOSOL | 1.14.11.8 | TMLHE [HS08089] | -
HYDROXYLYSINE-KINASE-RXN | 5-hydroxy-L-lysine + GTP <=> (5R)-5-phosphooxy-L-lysine + H+ + GDP | CCO-CYTOSOL | 2.7.1.81 | HYKK [G66_46200] | -
2.8.3.9-RXN | butanoyl-CoA + Acetoacetate <=> butanoate + Acetoacetyl-CoA | CCO-CYTOSOL | 2.8.3.9 | ARCN1 [HS01812] or COPB2 [G66_47146] or COPB1 [HS05242] or COPG [HS11663] or COPA [HS04554] or GOLPH3 [HS12794] | -
GLUTARYL-COA-DEHYDROGENASE-RXN | an oxidized electron-transfer flavoprotein + glutaryl-CoA + 2 H+ <=> CO2 + crotonyl-CoA + a reduced electron-transfer flavoprotein | CCO-CYTOSOL | 1.3.8.6 | GCDH [HS02769] | -
L-PIPECOLATE-OXIDASE-RXN | L-pipecolic acid; piperidine-2-carboxylic acid + oxygen <=> hydrogen peroxide + H+ + 2,3,4,5-Tetrahydropyridine-2-carboxylate | CCO-PEROX-LUM | 1.5.3.7 | PIPOX [HS11411] | -
1.5.1.8-RXN | NADPH + L-Lysine + 2-Oxoglutarate + H+ <=> H2O + L-saccharopine + NADP+ | CCO-MIT-LUM | 1.5.1.8 | AASS [HS00244] | -
1.5.1.9-RXN | H2O + L-saccharopine + NAD+ <=> L-Glutamate + (S)-2-amino-6-oxohexanoate + NADH + H+ | CCO-MIT-LUM | 1.5.1.9 | - | -